One subsystem of Generated from BioCyc Pathway/Genome Database (streppneumo/isp), a genome-scale metabolic model of an organism or community that the file does not name: 8 reactions.
The model file names no subsystems; reactions are grouped by the subsystem or pathway that their identifiers have in BiGG, VMH, KEGG or MetaCyc, so a group may be only a fragment of its pathway.

1. Carbon-dioxide:L-glutamine amido-ligase (ADP-forming,
   2 ATP: C10H12N5O13P3 + L-glutamine: C5H10N2O3 + bicarbonate: CHO3 + H2O: H2O -> L-glutamate: C5H8NO4 + carbamoyl-phosphate: CH2NO5P + 2 ADP: C10H12N5O10P2 + phosphate: HO4P + 2 H+: H  (CCO-CYTOSOL)

2. N2-Acetyl-L-ornithine:2-oxoglutarate aminotransferase
   L-glutamate: C5H8NO4 + N-acetyl-L-glutamate 5-semialdehyde: C7H10NO4 -> N-acetyl-L-ornithine: C7H14N2O3 + 2-oxoglutarate: C5H4O5  (CCO-CYTOSOL)

3. N2-Acetyl-L-ornithine amidohydrolase
   N-acetyl-L-ornithine: C7H14N2O3 + H2O: H2O -> L-ornithine: C5H13N2O2 + acetate: C2H3O2  (CCO-CYTOSOL)

4. Acetyl-CoA:L-glutamate N-acetyltransferase
   L-glutamate: C5H8NO4 + acetyl-CoA: C23H34N7O17P3S -> H+: H + N-acetyl-L-glutamate: C7H9NO5 + coenzyme A: C21H32N7O16P3S  (CCO-CYTOSOL)

5. ATP:N-acetyl-L-glutamate 5-phosphotransferase
   N-acetyl-L-glutamate: C7H9NO5 + ATP: C10H12N5O13P3 -> N-acetylglutamyl-phosphate: C7H9NO8P + ADP: C10H12N5O10P2  (CCO-CYTOSOL)

6. N-Acetyl-L-glutamate-5-semialdehyde:NADP+ 5-oxidoreductase
   H+: H + N-acetylglutamyl-phosphate: C7H9NO8P + NADPH: C21H26N7O17P3 -> N-acetyl-L-glutamate 5-semialdehyde: C7H10NO4 + NADP+: C21H25N7O17P3 + phosphate: HO4P  (CCO-CYTOSOL)

7. L-Citrulline:L-aspartate ligase (AMP-forming)
   L-aspartate: C4H6NO4 + L-citrulline: C6H13N3O3 + ATP: C10H12N5O13P3 -> H+: H + L-arginino-succinate: C10H17N4O6 + diphosphate: HO7P2 + AMP: C10H12N5O7P  (CCO-CYTOSOL)

8. N-(L-Argininosuccinate) arginie-lyase
   L-arginino-succinate: C10H17N4O6 -> L-arginine: C6H15N4O2 + fumarate: C4H2O4  (CCO-CYTOSOL)

Subsystem: L-arginine biosynthesis I (via L-ornithine)